Histidine metabolism in Chloroherpeton thalassium (strain ATCC 35110 / GB-78)
Subsystem of Path2Models BMID000000141337, a genome-scale metabolic model of Chloroherpeton thalassium (strain ATCC 35110 / GB-78). It holds 10 reactions and 16 genes.
The model assigns no subsystems; reactions are grouped by the KEGG pathway of their KEGG reaction, so a group may be only a fragment of its pathway. Arrows are two-way because the pipeline did not curate directions.

1. 1-(5-phospho-D-ribosyl)-ATP:diphosphate phospho-alpha-D-ribosyl-transferase (MNXR55088_i), EC 2.4.2.17
   ATP + 5-phosphoribosyl diphosphate <-> diphosphate(3-) + 1-(5-phospho-D-ribosyl)-ATP  (intracellular)
   Genes: Ctha_0580 or MetaCyc_GHTO_584_MONOMER

2. Phosphoribosyl-ATP pyrophosphohydrolase (MNXR4426_i), EC 3.6.1.31
   H(+) + diphosphate(3-) + 1-(5-phosphoribosyl)-5'-AMP <-> 1-(5-phospho-D-ribosyl)-ATP + H2O  (intracellular)
   Genes: MetaCyc_GHTO_1919_MONOMER

3. 5-Amino-2-oxopentanoate:2-oxoglutarate aminotransferase (MNXR31722_i), EC 2.6.1.9
   3-(imidazol-4-yl)-2-oxopropyl phosphate(2-) + L-glutamate <-> L-histidinol phosphate(1-) + 2-oxoglutarate  (intracellular)
   Genes: Ctha_0158 or MetaCyc_GHTO_158_MONOMER

4. L-Histidinol-phosphate phosphohydrolase (MNXR2969_i), EC 3.1.3.15
   L-histidinol(1+) + phosphate <-> L-histidinol phosphate(1-) + H2O  (intracellular)
   Genes: MetaCyc_GHTO_1902_MONOMER

5. D-erythro-1-(Imidazol-4-yl)glycerol 3-phosphate hydro-lyase (MNXR3090_i), EC 4.2.1.19
   3-(imidazol-4-yl)-2-oxopropyl phosphate(2-) + H2O <-> D-erythro-1-(imidazol-4-yl)glycerol 3-phosphate(2-)  (intracellular)
   Genes: Ctha_1863 or MetaCyc_GHTO_1902_MONOMER

6. R04558 (MNXR31741_i), EC 2.4.2.-, 4.1.3.-
   H(+) + D-erythro-1-(imidazol-4-yl)glycerol 3-phosphate(2-) + 5-amino-1-(5-phospho-D-ribosyl)imidazole-4-carboxamide(2-) + L-glutamate <-> 5-[(5-phospho-1-deoxy-D-ribulos-1-ylimino)methylamino]-1-(5-phospho-D-ribosyl)imidazole-4-carboxamide + L-glutamine zwitterion  (intracellular)
   Genes: Ctha_0100 or Ctha_1400 or MetaCyc_GHTO_100_MONOMER or MetaCyc_GHTO_1427_MONOMER

7. N-(5'-Phospho-D-ribosylformimino)-5-amino-1- (5''-phospho-D-ribosyl)-4-imidazolecarboxamide ketol-isomerase (MNXR4439_i), EC 5.3.1.16
   1-(5-phospho-D-ribosyl)-5-[(5-phospho-D-ribosylamino)methylideneamino]imidazole-4-carboxamide(4-) <-> 5-[(5-phospho-1-deoxy-D-ribulos-1-ylimino)methylamino]-1-(5-phospho-D-ribosyl)imidazole-4-carboxamide  (intracellular)
   Genes: Ctha_1401 or MetaCyc_GHTO_1428_MONOMER

8. 1-(5-phospho-D-ribosyl)-AMP 1,6-hydrolase (MNXR4424_i), EC 3.5.4.19
   1-(5-phospho-D-ribosyl)-5-[(5-phospho-D-ribosylamino)methylideneamino]imidazole-4-carboxamide(4-) <-> 1-(5-phosphoribosyl)-5'-AMP + H2O  (intracellular)
   Genes: Ctha_1880 or MetaCyc_GHTO_1919_MONOMER

9. L-histidinal:NAD+ oxidoreductase (MNXR59227_i), EC 1.1.1.23
   H2O + L-histidinal + NAD(+) <-> 2 H(+) + NADH(2-) + L-histidine zwitterion  (intracellular)
   Genes: Ctha_0232 or MetaCyc_GHTO_234_MONOMER

10. L-Histidinol:NAD+ oxidoreductase (MNXR58251_i), EC 1.1.1.23
   H(+) + NADH(2-) + L-histidinal <-> L-histidinol(1+) + NAD(+)  (intracellular)
   Genes: Ctha_0232 or MetaCyc_GHTO_234_MONOMER